# ABC transporters - Salmonella enterica subsp. enterica serovar Typhimurium UK-1
KEGG pathway sej02010
Organism: Salmonella enterica subsp. enterica serovar Typhimurium UK-1 (Prokaryotes > Bacteria > Enterobacteria > Salmonella)
Genes are placed on KEGG's reference pathway by orthology. The organism may not use every step.
Class: Environmental Information Processing > Membrane transport

The ATP-binding cassette (ABC) transporters form one of the largest known protein families, and are widespread in bacteria, archaea, and eukaryotes. They couple ATP hydrolysis to active transport of a wide variety of substrates such as ions, sugars, lipids, sterols, peptides, proteins, and drugs. The structure of a prokaryotic ABC transporter usually consists of three components; typically two integral membrane proteins each having six transmembrane segments, two peripheral proteins that bind and hydrolyze ATP, and a periplasmic (or lipoprotein) substrate-binding protein. Many of the genes for the three components form operons as in fact observed in many bacterial and archaeal genomes. On the other hand, in a typical eukaryotic ABC transporter, the membrane spanning protein and the ATP-binding protein are fused, forming a multi-domain protein with the membrane-spanning domain (MSD) and the nucleotide-binding domain (NBD).

Interactions and regulation (reference wiring, genes placed by orthology):
* Sulfate/Thiosulfate is linked to the complex of cysA + cysW + cysU + cysP (relation type not given).
* Orthophosphate is linked to the complex of pstB + pstA + pstC + pstS (relation type not given).
* L-Lysine/L-Arginine/L-Ornithine is linked to the complex of argT + hisQ + hisM + hisP (relation type not given).
* L-Glutamine is linked to the complex of glnQ + glnP + glnH (relation type not given).
* L-Histidine is linked to the complex of hisP + hisQ + hisM + hisJ (relation type not given).
* Lipopolysaccharide is linked to the complex of STMUK_0729 [wzt] + STMUK_0728 [wzm] (relation type not given).
* L-Arginine is linked to the complex of artP + artQ + artM + artI + artJ/STMUK_4336 [artJ] (relation type not given).
* L-Glutamate/L-Aspartate is linked to the complex of gltL + gltJ + gltK + gltI (relation type not given).
* Spermidine/Putrescine is linked to the complex of potA + potB + potC + potD (relation type not given).
* Thiamine is linked to the complex of thiQ + sfuB + tbpA (relation type not given).
* Molybdate is linked to the complex of modF + modC + chlJ + modA/STMUK_3129 [modA] (relation type not given).
* L-Cystine is linked to the complex of yecC + yecS + fliY (relation type not given).
* Lipoprotein is linked to the complex of lolD + ycfU/ycfW (relation type not given).
* Putrescine is linked to the complex of potI + potG + potF + potH (relation type not given).
* 2-Aminoethylphosphonate is linked to the complex of phnV + phnT + phnS + phnU (relation type not given).
* Lipopolysaccharide is linked to the complex of yhbG + yjgQ + yjgP (relation type not given).
* Heme is linked to the complex of ccmA + ccmB + ccmC (relation type not given).
* Maltose/Maltodextrin is linked to the complex of malK + malG + malF + malE (relation type not given).
* Betaine/Choline/L-Proline is linked to the complex of proV + proW + proX (relation type not given).
* Betaine/Choline/L-Proline is linked to the complex of yehX/STMUK_1454 [opuA] + yehW group (yehW, yehY, STMUK_1455 [opuBD], STMUK_1457 [opuBD]) + yehZ/STMUK_1456 [opuC] (relation type not given).
* Galactose oligosaccharide/Cyclomaltodextrin/Maltodextrin is linked to malK (relation type not given).
* L-Valine/L-Leucine/L-Isoleucine is linked to the complex of livF + livG + livM + livH + livK/livJ (relation type not given).
* Mannitol/D-Sorbitol is linked to malK (relation type not given).
* D-Methionine is linked to the complex of metN/sfbB + yaeE/sfbC + metQ/sfbA (relation type not given).
* Oligopeptide is linked to the complex of oppF + oppD + oppC + oppB + mppA/oppA (relation type not given).
* Dipeptide/Heme/5-Aminolevulinate is linked to the complex of dppF + dppD + dppC + dppB + dppA (relation type not given).
* alpha,alpha-Trehalose/Maltose is linked to malK (relation type not given).
* Glutathione is linked to the complex of yliA + yliD + yliC + yliB (relation type not given).
* Phospholipid is linked to the complex of yrbF + yrbE + yrbC + yrbD + yrbB (relation type not given).
* Vitamin B12 is linked to the complex of btuD + btuC + btuF (relation type not given).
* Coelichelin/Fe-enterobactin is linked to the complex of fepB + fepD + fepC + fepG (relation type not given).
* Fe(III)hydroxamate is linked to the complex of fhuD + fhuB + fhuC (relation type not given).
* Zinc cation is linked to the complex of yebM + yebI + yebL (relation type not given).
* Fe2+/Manganese is linked to the complex of sitB + sitD + sitC + sitA (relation type not given).
* Methyl beta-D-galactoside is linked to the complex of mglA + mglC + mglB (relation type not given).
* AI-2/D-Ribose/D-Xylose is linked to the complex of rbsA + rbsC + rbsB (relation type not given).
* Cobalt ion is linked to the complex of cbiQ + cbiM + cbiO + cbiN (relation type not given).
* Nickel is linked to the complex of cbiQ + cbiM + cbiO (relation type not given).
* AI-2 is linked to the complex of ego + ydeZ + ydeY + yneA (relation type not given).
* Biotin is linked to the complex of STMUK_3061 [ecfT] + STMUK_3062 [ecfA1] + STMUK_3063 [ecfA2] (relation type not given).
* sn-Glycerol 3-phosphate is linked to the complex of ugpC + ugpE + ugpA + ugpB (relation type not given).

Genes:
* thiQ (STMUK_0107): thiamine transporter ATP-binding subunit [K02062; EC 7.6.2.15]
* sfuB (STMUK_0108): thiamine transporter membrane protein [K02063]
* tbpA (STMUK_0109): thiamine transporter substrate binding subunit [K02064]
* fhuC (STMUK_0194): iron-hydroxamate transporter ATP-binding subunit [K10829; EC 7.2.2.16]
* fhuD (STMUK_0195): iron-hydroxamate transporter substrate-binding subunit [K23227]
* fhuB (STMUK_0196): iron-hydroxamate transporter permease subunit [K23228]
* btuF (STMUK_0208): vitamin B12-transporter protein BtuF [K06858]
* metQ (STMUK_0247): DL-methionine transporter substrate-binding subunit [K02073]
* yaeE (STMUK_0248): DL-methionine transporter permease subunit [K02072]
* metN (STMUK_0249): DL-methionine transporter ATP-binding subunit [K02071]
* phnV (STMUK_0432): 2-aminoethylphosphonate transporter [K11082]
* phnU (STMUK_0433): 2-aminoethylphosphonate transporter [K11083]
* phnT (STMUK_0434): 2-aminoethylphosphonate transporter [K11084]
* phnS (STMUK_0435): 2-aminoethylphosphonate transporter [K11081]
* mdlA (STMUK_0468): putative multidrug transporter membrane ATP-binding components [K18889]
* mdlB (STMUK_0469): putative multidrug transporter membrane ATP-binding components [K18890]
* sfbA (STMUK_0517): putative ABC-type transport system ATPase component [K02073]
* sfbB (STMUK_0518): putative ABC-type transport system ATPase component [K02071]
* sfbC (STMUK_0519): putative ABC transporter permease component [K02072]
* fepC (STMUK_0595): iron-enterobactin transporter ATP-binding protein [K23188; EC 7.2.2.17, 7.2.2.-]
* fepG (STMUK_0596): iron-enterobactin transporter permease [K23187]
* fepD (STMUK_0597): iron-enterobactin transporter membrane protein [K23186]
* fepB (STMUK_0599): iron-enterobactin transporter periplasmic binding protein [K23185]
* gltL (STMUK_0667): glutamate/aspartate transporter [K10004; EC 7.4.2.1]
* gltK (STMUK_0668): glutamate/aspartate transporter [K10002]
* gltJ (STMUK_0669): glutamate/aspartate transporter [K10003]
* gltI (STMUK_0670): glutamate and aspartate transporter subunit [K10001]
* STMUK_0728: putative ABC transporter permease protein [K09690]
* STMUK_0729: putative ABC-type polysaccharide/polyol phosphate transport system ATPase component [K09691; EC 7.5.2.14]
* modF (STMUK_0783): putative molybdenum transport ATP-binding protein ModF [K05776]
* modA (STMUK_0786): molybdate transporter periplasmic protein [K02020]
* chlJ (STMUK_0787): molybdate ABC transporter permease protein [K02018]
* modC (STMUK_0788): molybdate transporter ATP-binding protein [K02017; EC 7.3.2.5]
* glnQ (STMUK_0832): glutamine ABC transporter ATP-binding protein [K10038; EC 7.4.2.1]
* glnP (STMUK_0833): glutamine ABC transporter permease protein [K10037]
* glnH (STMUK_0834): glutamine ABC transporter periplasmic protein [K10036]
* yliA (STMUK_0853): glutathione transporter ATP-binding protein [K13892]
* yliB (STMUK_0854): putative ABC transporter periplasmic binding protein [K13889]
* yliC (STMUK_0855): putative ABC transporter periplasmic binding protein [K13890]
* yliD (STMUK_0856): putative ABC transporter inner membrane component [K13891]
* potF (STMUK_0883): putrescine transporter subunit: periplasmic-binding component of ABC superfamily [K11073]
* potG (STMUK_0884): putrescine transporter ATP-binding subunit [K11076; EC 7.6.2.16]
* potH (STMUK_0885): putrescine transporter subunit: membrane component of ABC superfamily [K11075]
* potI (STMUK_0886): putrescine transporter subunit: membrane component of ABC superfamily [K11074]
* artJ (STMUK_0892): arginine transport system component [K09996]
* artM (STMUK_0893): arginine transporter permease subunit ArtM [K09998]
* artQ (STMUK_0894): arginine transporter permease subunit ArtQ [K09999]
* artI (STMUK_0895): arginine transport system [K09997]
* artP (STMUK_0896): arginine transporter ATP-binding subunit [K10000; EC 7.4.2.1]
* ybjZ (STMUK_0910): macrolide transporter ATP-binding/permease protein [K05685; EC 7.6.2.-]
* cydC (STMUK_0924): cysteine/glutathione ABC transporter membrane/ATP-binding component [K16012]
* cydD (STMUK_0925): cysteine/glutathione ABC transporter membrane/ATP-binding component [K16013]
* msbA (STMUK_0950): lipid transporter ATP-binding/permease protein [K11085; EC 7.5.2.6]
* ycfU (STMUK_1185): outer membrane-specific lipoprotein transporter subunit LolC [K09808]
* lolD (STMUK_1186): lipoprotein transporter ATP-binding subunit [K09810; EC 7.6.2.-]
* ycfW (STMUK_1187): outer membrane-specific lipoprotein transporter subunit LolE [K09808]
* potD (STMUK_1190): spermidine/putrescine ABC transporter periplasmic substrate-binding protein [K11069]
* potC (STMUK_1191): spermidine/putrescine ABC transporter membrane protein [K11070]
* potB (STMUK_1193): spermidine/putrescine ABC transporter membrane protein [K11071]
* potA (STMUK_1194): putrescine/spermidine ABC transporter ATPase protein [K11072; EC 7.6.2.11]
* btuC (STMUK_1307): vtamin B12-transporter permease [K06073]
* btuD (STMUK_1309): vitamin B12-transporter ATPase [K06074; EC 7.6.2.8]
* STMUK_1454: proline/glycine betaine transport system protein [K05847; EC 7.6.2.9]
* STMUK_1455: putative ABC transporter permease component [K05846]
* STMUK_1456: putative ABC transporter periplasmic component [K05845]
* STMUK_1457: putative transport system permease component [K05846]
* mppA (STMUK_1647): periplasmic murein tripeptide transport protein [K15580]
* sapA (STMUK_1661): peptide transport protein [K19226]
* sapB (STMUK_1662): peptide transport protein [K19227]
* sapC (STMUK_1663): peptide transport protein [K19228]
* sapD (STMUK_1664): peptide transport protein [K19229]
* sapF (STMUK_1665): peptide transport protein [K19230]
* oppF (STMUK_1715): oligopeptide transport protein [K10823]
* oppD (STMUK_1716): oligopeptide transporter ATP-binding component [K15583]
* oppC (STMUK_1717): oligopeptide transport protein [K15582]
* oppB (STMUK_1718): oligopeptide transporter permease [K15581]
* oppA (STMUK_1719): oligopeptide transport protein [K15580]
* yebL (STMUK_1871): high-affinity zinc transporter periplasmic component [K09815]
* yebM (STMUK_1872): high-affinity zinc transporter ATPase [K09817; EC 7.2.2.20]
* yebI (STMUK_1873): high-affinity zinc transporter membrane component [K09816]
* yecC (STMUK_1930): putative amino-acid ABC transporter ATP-binding protein YecC [K10010; EC 7.4.2.1]
* yecS (STMUK_1931): putative ABC-type amino acid transporter permease component [K10009]
* fliY (STMUK_1933): cystine transporter subunit [K02424]
* cbiO (STMUK_2050): cobalt transporter ATP-binding subunit [K02006]
* cbiQ (STMUK_2051): vitamin B12 biosynthetic protein [K02008]
* cbiN (STMUK_2052): cobalt transport protein CbiN [K02009]
* cbiM (STMUK_2053): cobalt transport protein CbiM [K02007]
* yehW (STMUK_2192): putative ABC-type proline/glycine betaine transport system permease component [K05846]
* yehX (STMUK_2193): putative ABC-type proline/glycine betaine transport system ATPase component [K05847; EC 7.6.2.9]
* yehY (STMUK_2194): putative ABC-type proline/glycine betaine transport system permease component [K05846]
* yehZ (STMUK_2195): putative transport protein [K05845]
* mglC (STMUK_2218): beta-methylgalactoside transporter inner membrane component [K10541]
* mglA (STMUK_2219): galactose/methyl galaxtoside transporter ATP-binding protein [K10542; EC 7.5.2.11]
* mglB (STMUK_2220): galactose transport protein [K10540]
* yejA (STMUK_2246): putative ABC transporter periplasmic binding protein [K13893]
* yejB (STMUK_2247): putative ABC-type dipeptide/oligopeptide/nickel transport system permease [K13894]
* yejE (STMUK_2248): putative ABC-type dipeptide/oligopeptide/nickel transport system permease component [K13895]
* yejF (STMUK_2249): putative ABC-type transport system ATPase component [K13896]
* ccmD (STMUK_2282): heme exporter protein C [K02196]
* ccmC (STMUK_2283): heme exporter protein [K02195]
* ccmB (STMUK_2284): heme exporter protein [K02194]
* ccmA (STMUK_2285): cytochrome c biogenesis protein CcmA [K02193; EC 7.6.2.5]
* yojI (STMUK_2294): multidrug transporter membrane component/ATP-binding component [K06159]
* hisP (STMUK_2381): histidine/lysine/arginine/ornithine transporter subunit [K10017; EC 7.4.2.1]
* hisM (STMUK_2382): histidine/lysine/arginine/ornithine transport protein [K10015]
* hisQ (STMUK_2383): histidine/lysine/arginine/ornithine transport protein [K10016]
* hisJ (STMUK_2384): histidine transport protein [K10014]
* argT (STMUK_2385): lysine/arginine/ornithine transport protein [K10013]
* cysA (STMUK_2473): sulfate/thiosulfate transporter subunit [K02045; EC 7.3.2.3]
* cysW (STMUK_2474): sulfate/thiosulfate transporter permease subunit [K02047]
* cysU (STMUK_2475): sulfate/thiosulfate transporter subunit [K02046]
* cysP (STMUK_2476): thiosulfate transporter subunit [K02048]
* STMUK_2726: putative ABC transporter transmembrane region [K12541]
* iroC (STMUK_2762): putative ABC transporter protein [K18895]
* proV (STMUK_2798): glycine betaine transporter ATP-binding subunit [K02000; EC 7.6.2.9]
* proW (STMUK_2799): glycine betaine transporter membrane protein [K02001]
* proX (STMUK_2800): glycine betaine transporter periplasmic subunit [K02002]
* sitA (STMUK_2850): putative periplasmic binding protein [K11604]
* sitB (STMUK_2851): putative ATP-binding protein [K11607]
* sitC (STMUK_2852): putative permease [K11605]
* sitD (STMUK_2853): putative permease [K11606]
* STMUK_3061: putative ABC-type cobalt transport system permease component [K16785]
* STMUK_3062: putative ABC-type cobalt transport system ATP-binding component [K16786; EC 7.-.-.-]
* STMUK_3063: putative ABC-type cobalt transport system ATP-binding component [K16787; EC 7.-.-.-]
* STMUK_3129: molybdate ABC transporter periplasmic molybdate-binding protein [K02020]
* yrbB (STMUK_3295): hypothetical protein [K07122]
* yrbC (STMUK_3296): putative transport protein [K07323]
* yrbD (STMUK_3297): putative transport protein [K02067]
* yrbE (STMUK_3298): putative transport protein [K02066]
* yrbF (STMUK_3299): putative ABC transporter ATP-binding protein YrbF [K02065]
* yhbG (STMUK_3305): putative ABC transporter ATP-binding protein YhbG [K06861; EC 7.5.2.5]
* ugpC (STMUK_3539): glycerol-3-phosphate transporter ATP-binding subunit [K05816; EC 7.6.2.10]
* ugpE (STMUK_3540): glycerol-3-phosphate transporter membrane protein [K05815]
* ugpA (STMUK_3541): glycerol-3-phosphate transporter permease [K05814]
* ugpB (STMUK_3542): glycerol-3-phosphate transporter periplasmic binding protein [K05813]
* livF (STMUK_3545): leucine/isoleucine/valine transporter ATP-binding subunit [K01996]
* livG (STMUK_3546): leucine/isoleucine/valine transporter ATP-binding subunit [K01995]
* livM (STMUK_3547): leucine/isoleucine/valine transporter permease subunit [K01998]
* livH (STMUK_3548): branched-chain amino acid transporter permease subunit LivH [K01997]
* livK (STMUK_3549): high-affinity branched-chain amino acid transporter [K01999]
* livJ (STMUK_3552): high-affinity branched-chain amino acid transporter [K01999]
* ftsX (STMUK_3554): cell division protein FtsX [K09811]
* ftsE (STMUK_3555): cell division protein FtsE [K09812]
* dppF (STMUK_3613): dipeptide transporter ATP-binding subunit [K12372]
* dppD (STMUK_3614): dipeptide transporter ATP-binding subunit [K12371]
* dppC (STMUK_3615): dipeptide transporter [K12370]
* dppB (STMUK_3616): dipeptide transporter permease DppB [K12369]
* dppA (STMUK_3617): dipeptide transport protein [K12368]
* ccmD (STMUK_3803): heme exporter protein C [K02196]
* ccmC (STMUK_3804): heme exporter protein [K02195]
* ccmB (STMUK_3805): heme exporter protein [K02194]
* ccmA (STMUK_3806): cytochrome c biogenesis protein CcmA [K02193; EC 7.6.2.5]
* pstB (STMUK_3843): phosphate transporter ATP-binding protein [K02036; EC 7.3.2.1]
* pstA (STMUK_3844): phosphate transporter permease subunit PtsA [K02038]
* pstC (STMUK_3845): phosphate transporter permease subunit PstC [K02037]
* pstS (STMUK_3846): phosphate ABC transporter periplasmic substrate-binding protein PstS [K02040]
* rbsD (STMUK_3870): D-ribose pyranase [K06726; EC 5.4.99.62]
* rbsA (STMUK_3871): D-ribose transporter ATP binding protein [K10441; EC 7.5.2.7]
* rbsC (STMUK_3872): ribose ABC transporter permease protein [K10440]
* rbsB (STMUK_3873): D-ribose transporter subunit RbsB [K10439]
* sbp (STMUK_4048): sulfate transporter subunit [K23163]
* ego (STMUK_4059): putative ABC-type aldose transport system ATPase component [K10558]
* ydeY (STMUK_4060): putative sugar transport protein [K10556]
* ydeZ (STMUK_4061): putative sugar transport protein [K10557]
* yneA (STMUK_4062): putative sugar transport protein [K10555]
* malG (STMUK_4212): maltose transporter permease [K10110]
* malF (STMUK_4213): maltose transporter membrane protein [K10109]
* malE (STMUK_4214): maltose ABC transporter periplasmic protein [K10108]
* malK (STMUK_4215): maltose/maltodextrin transporter ATP-binding protein [K10111; EC 7.5.2.-]
* STMUK_4247: putative ABC-type bacteriocin/lantibiotic exporter [K12541]
* STMUK_4336: putative arginine-binding periplasmic protein [K09996]
* yjgP (STMUK_4465): putative permease [K07091]
* yjgQ (STMUK_4466): putative permease [K11720]

Compounds on the reference map, across all species:
Orthophosphate; L-Glutamate; D-Glucose; Heme; Manganese; Glycine; Zinc cation; L-Alanine; L-Lysine; L-Aspartate; Glutathione; Sulfate; L-Arginine; L-Glutamine; L-Serine; Copper; L-Ornithine; L-Phenylalanine; Urea; Nitrite; Sucrose; sn-Glycerol 3-phosphate; D-Fructose; Oligopeptide; Dipeptide; Choline; Glycerol; Biotin; D-Ribose; L-Leucine; Putrescine; L-Histidine; myo-Inositol; N-Acetyl-D-glucosamine; L-Proline; L-Amino acid; D-Mannose; Cobalt ion; D-Xylose; L-Valine; Cellobiose; L-Threonine; Maltose; Adenosine; Lactose; Nitrate; Taurine; Riboflavin; L-Arabinose; HCO3-; Nickel; Inosine; Uridine; Spermidine; Thiosulfate; Deoxyguanosine; D-Galacturonate; Lipopolysaccharide; Thiamine; Xylitol; Guanosine; Mannitol; L-Isoleucine; 5-Aminolevulinate; Pectate; Cytidine; Carnitine; L-Cystine; Raffinose; Erythritol; Deoxyuridine; Deoxyadenosine; Betaine; D-Sorbitol; D-Methionine; Phospholipid; Deoxycytidine; Choline sulfate; Cyclomaltodextrin; alpha,alpha-Trehalose; Orthophosphoric monoester; Hydroxyproline; Inositol 1-phosphate; 4-Trimethylammoniobutanoate; 4-Amino-5-hydroxymethyl-2-methylpyrimidine; Sodium cation; Cyanate; D-Allose; Phthalate; Xylobiose; Bacitracin; Chitobiose; Nopaline; D-Rhamnose; Xanthosine; Lipoprotein; Maltotriose; Maltodextrin; Oleandomycin; Isomaltotriose; Digalacturonate; 2-Aminoethylphosphonate; Galactose oligosaccharide; Methyl beta-D-galactoside; (E)-4-(Trimethylammonio)but-2-enoate; Octopine; Ciprofloxacin; Melibiose; Deoxyinosine; Vitamin B12; Fe(III)hydroxamate; Fe(III)dicitrate; Fe-enterobactin; Molybdate; Norfloxacin; Capsular polysaccharide; Lipo-oligosaccharide; Teichoic acid; Hemine; Sparfloxacin; Moxifloxacin; Polymyxin B; Colistin sulfate; Fe2+; Fe3+; Alkanesulfonate; Coelichelin; AI-2; Mannopine; Nickel(2+); N-Formyl-4-amino-5-aminomethyl-2-methylpyrimidine; alpha-1,5-L-Arabinobiose; alpha-1,5-L-Arabinotriose; alpha-1,5-L-Arabinotetraose; Aldotetraouronic acid; Tungstate; D-Galactofuranose; S-Methyl-L-cysteine; Maltotetraose
